AGORA2 Escherichia coli MP021017 11: Lipopolysaccharide biosynthesis
Organism: Escherichia coli MP021017 11
30 reactions and 29 genes.

1. 3-deoxy-D-manno-octulosonic-acid 8-phosphate synthease, reversible (KDOPSr), EC 2.5.1.55
   D-Arabinose 5-phosphate + H2O + Phosphoenolpyruvate ⇌ 3-Deoxy-D-manno-octulosonate 8-phosphate + phosphate  (cytosol)
   Genes: ECMP02101711_RS16705

2. 3-deoxy-manno-octulosonate-8-phosphatase (KDOPP), EC 3.1.3.45
   H2O + 3-Deoxy-D-manno-octulosonate 8-phosphate → 3-Deoxy-D-manno-2-octulosonate + phosphate  (cytosol)
   Genes: ECMP02101711_RS06220

3. 3-deoxy-manno-octulosonate cytidylyltransferase (KDOCT2), EC 2.7.7.38
   CTP + 3-Deoxy-D-manno-2-octulosonate → CMP-3-deoxy-D-manno-octulosonate + Diphosphate  (cytosol)
   Genes: (ECMP02101711_RS18220 or WP_001408862.1) or (WP_000922446.1 or ECMP02101711_RS21430)

4. 3-deoxy-D-manno-octulosonic acid transferase (CDOSKT), EC 2.4.99.13
   CMP-3-deoxy-D-manno-octulosonate + KDO-lipid IV(A) ⇌ CMP + H+ + KDO(2)-lipid IV(A)  (cytosol)

5. Endotoxin Synthesis (lauroyl transferase) (EDTXS1), EC 2.3.1.-
   Dodecanoyl-ACP (n-C12:0ACP) + KDO(2)-lipid IV(A) → acyl carrier protein + KDO(2)-lipid IV(A) with laurate  (cytosol)
   Genes: ECMP02101711_RS13345 or ECMP02101711_RS10785 or WP_001692639.1 or ECMP02101711_RS17430

6. Endotoxin Synthesis (myristoyl transferase) (EDTXS2), EC 2.3.1.-
   KDO(2)-lipid IV(A) with laurate + Myristoyl-ACP (n-C14:0ACP) → acyl carrier protein + KDO(2)-lipid (A)  (cytosol)

7. heptosyltransferase I (LPS core synthesis) (HEPT1), EC 2.4.1.-
   ADP-L-glycero-D-manno-heptose + KDO(2)-lipid (A) → ADP + H+ + heptosyl-kdo2-lipidA  (cytosol)
   Genes: ECMP02101711_RS04210

8. heptosyltransferase II (LPS core synthesis) (HEPT2), EC 2.4.1.-
   ADP-L-glycero-D-manno-heptose + heptosyl-kdo2-lipidA → ADP + H+ + heptosyl-heptosyl-kdo2-lipidA  (cytosol)
   Genes: ECMP02101711_RS04215

9. LPS heptose kinase I (LPS core synthesis) (HEPK1), EC 2.7.1.166
   ATP + heptosyl-heptosyl-kdo2-lipidA → ADP + H+ + phospho-heptosyl-heptosyl-kdo2-lipidA  (cytosol)
   Genes: ECMP02101711_RS04175

10. heptosyltransferase III (LPS core synthesis) (HEPT3), EC 2.4.1.-
   ADP-L-glycero-D-manno-heptose + phospho-heptosyl-heptosyl-kdo2-lipidA → ADP + H+ + heptosyl-phospho-heptosyl-heptosyl-kdo2-lipidA  (cytosol)
   Genes: ECMP02101711_RS04165

11. LPS heptose kinase II (LPS core synthesis) (HEPK2), EC 2.7.1.167
   ATP + heptosyl-phospho-heptosyl-heptosyl-kdo2-lipidA → ADP + H+ + phospho-heptosyl-phospho-heptosyl-heptosyl-kdo2-lipidA  (cytosol)
   Genes: ECMP02101711_RS04190

12. 3-deoxy-D-manno-octulosonic acid transferase III (LPS core biosynthesis) (MOAT3C), EC 2.4.99.12
   CMP-3-deoxy-D-manno-octulosonate + phospho-heptosyl-phospho-heptosyl-heptosyl-kdo2-lipidA → CMP + H+ + kdo-phospho-heptosyl-phospho-heptosyl-heptosyl-kdo2-lipidA  (cytosol)

13. rhamnosyltransferase I (LPS core biosynthesis) (RHAT1), EC 2.4.1.-
   dTDP-L-rhamnose + kdo-phospho-heptosyl-phospho-heptosyl-heptosyl-kdo2-lipidA → dTDP + H+ + inner core oligosaccharide lipid A (E coli)  (cytosol)

14. glucosyltransferase I (LPS core synthesis) (GLCTR1), EC 2.4.1.-
   inner core oligosaccharide lipid A (E coli) + UDPglucose → glucosyl-inner core oligosaccharide lipid A + H+ + UDP  (cytosol)
   Genes: ECMP02101711_RS04170

15. galactosyltransferase I (LPS core synthesis) (GALT1), EC 2.4.1.-
   glucosyl-inner core oligosaccharide lipid A + UDPglucose → galactosyl-glucosyl-inner core oligosaccharide lipid A + H+ + UDP  (cytosol)

16. glucosyltransferase II (LPS core synthesis) (GLCTR2), EC 2.4.1.-
   galactosyl-glucosyl-inner core oligosaccharide lipid A + UDPglucose → glucosyl-galactosyl-glucosyl-inner core oligosaccharide lipid A + H+ + UDP  (cytosol)

17. glucosyltransferase III (LPS core synthesis) (GLCTR3), EC 2.4.1.-
   glucosyl-galactosyl-glucosyl-inner core oligosaccharide lipid A + UDPglucose → glucosyl-glucosyl-galactosyl-glucosyl-inner core oligosaccharide lipid A + H+ + UDP  (cytosol)
   Genes: ECMP02101711_RS04195

18. heptosyltransferase IV (LPS core synthesis) (HEPT4), EC 2.4.1.56
   ADP-L-glycero-D-manno-heptose + glucosyl-glucosyl-galactosyl-glucosyl-inner core oligosaccharide lipid A → ADP + core oligosaccharide lipid A + H+  (cytosol)

19. 3-deoxy-D-manno-octulosonic acid transferase (MOAT), EC 2.4.99.12
   CMP-3-deoxy-D-manno-octulosonate + 2,3,23-Tetrakis(beta-hydroxymyristoyl)-D-glucosaminyl-1,6-beta-D-glucosamine 1,4-bisphosphate → CMP + H+ + KDO-lipid IV(A)  (cytosol)

20. sedoheptulose 7-phosphate isomerase (reversible) (S7PIr), EC 5.3.1.-
   Sedoheptulose 7-phosphate ⇌ D-Glycero-D-manno-heptose 7-phosphate  (cytosol)

21. D-glycero-D-manno-heptose 7-phosphate kinase (GMHEPK), EC 2.7.1.167, 2.7.7.70
   ATP + D-Glycero-D-manno-heptose 7-phosphate → ADP + D-Glycero-D-manno-heptose 1,7-bisphosphate + H+  (cytosol)

22. D-glycero-D-manno-heptose 1,7-bisphosphate phosphatase (GMHEPPA), EC 3.1.3.82, 3.1.3.83
   D-Glycero-D-manno-heptose 1,7-bisphosphate + H2O → D-Glycero-D-manno-heptose 1-phosphate + phosphate  (cytosol)
   Genes: ECMP02101711_RS21300 or WP_001301338.1

23. D-glycero-D-manno-hepose 1-phosphate adenyltransferase (GMHEPAT), EC 2.7.1.167, 2.7.7.70
   ATP + D-Glycero-D-manno-heptose 1-phosphate + H+ → ADP-D-glycero-D-manno-heptose + Diphosphate  (cytosol)

24. ADP-D-glycero-D-manno-heptose epimerase (AGMHE), EC 5.1.3.20
   ADP-D-glycero-D-manno-heptose → ADP-L-glycero-D-manno-heptose  (cytosol)
   Genes: ECMP02101711_RS04220 or WP_001685892.1

25. dTDP-4-dehydrorhamnose reductase, reversible (TDPDRRr), EC 1.1.1.133
   dTDP-4-dehydro-6-deoxy-L-mannose(2-) + H+ + NADPH ⇌ dTDP-L-rhamnose + NADP+  (cytosol)

26. UDP-3-O-acetylglucosamine deacetylase (UHGADA), EC 3.5.1.108
   H2O + UDP-3-O-(3-hydroxytetradecanoyl)-N-acetylglucosamine → Acetate + UDP-3-O-(3-hydroxytetradecanoyl)-D-glucosamine  (cytosol)
   Genes: ECMP02101711_RS21805 or WP_000595482.1

27. UDP-3-O-(3-hydroxymyristoyl)glucosamine acyltransferase (U23GAAT), EC 2.3.1.191
   (R)-3-Hydroxytetradecanoyl-[acyl-carrier protein] + UDP-3-O-(3-hydroxytetradecanoyl)-D-glucosamine → acyl carrier protein + H+ + UDP-2,3-bis(3-hydroxytetradecanoyl)glucosamine  (cytosol)
   Genes: ECMP02101711_RS21410

28. Lipid A disaccaride synthase (LPADSS), EC 2.4.1.182
   2,3-Bis(3-hydroxytetradecanoyl)-beta-D-glucosaminyl 1-phosphate + UDP-2,3-bis(3-hydroxytetradecanoyl)glucosamine → H+ + Lipid A Disaccharide + UDP  (cytosol)
   Genes: WP_001686107.1 or ECMP02101711_RS21395

29. Tetraacyldisaccharide 4kinase (TDSK), EC 2.7.1.130
   ATP + Lipid A Disaccharide → ADP + H+ + 2,3,23-Tetrakis(beta-hydroxymyristoyl)-D-glucosaminyl-1,6-beta-D-glucosamine 1,4-bisphosphate  (cytosol)
   Genes: ECMP02101711_RS18235 or WP_001408861.1

30. UDP-sugar hydrolase (USHD), EC 3.6.1.45
   H2O + UDP-2,3-bis(3-hydroxytetradecanoyl)glucosamine → 2 H+ + 2,3-Bis(3-hydroxytetradecanoyl)-beta-D-glucosaminyl 1-phosphate + UMP  (cytosol)
   Genes: ECMP02101711_RS20195

Genes: ECMP02101711_RS04220, WP_001685892.1, ECMP02101711_RS13345, ECMP02101711_RS10785, WP_001692639.1, ECMP02101711_RS17430, ECMP02101711_RS04170, ECMP02101711_RS04195, ECMP02101711_RS21300, WP_001301338.1, ECMP02101711_RS04175, ECMP02101711_RS04190, ECMP02101711_RS04210, ECMP02101711_RS04215, ECMP02101711_RS04165, ECMP02101711_RS18220, WP_001408862.1, WP_000922446.1, ECMP02101711_RS21430, ECMP02101711_RS06220, ECMP02101711_RS16705, WP_001686107.1, ECMP02101711_RS21395, ECMP02101711_RS18235, WP_001408861.1, ECMP02101711_RS21410, ECMP02101711_RS21805, WP_000595482.1, ECMP02101711_RS20195